A KEGG organism pathway
Organism: Pseudomonas sp. DTU12.3 (Prokaryotes > Bacteria > other Gammaproteobacteria > Pseudomonas)
Derived from the reference map by orthology, which does not show that the pathway is active here.
Only part of this genome's gene assignments is listed here.

[Reaction sequence 1 (genes listed for only part of it)]
Step 1: Glycine + Lipoylprotein => [Protein]-S8-aminomethyldihydrolipoyllysine + CO2. Reaction R03425.
Step 2: [Protein]-S8-aminomethyldihydrolipoyllysine + Tetrahydrofolate <=> Dihydrolipoylprotein + 5,10-Methylenetetrahydrofolate + Ammonia (R04125, EC 2.1.2.10). Catalysed by glycine cleavage system T protein (aminomethyltransferase): gcvT (C2E19_23050), gcvT (C2E19_28480).
Step 3: Dihydrolipoylprotein <=> Lipoylprotein. Dihydrolipoylprotein + NAD+ <=> Lipoylprotein + NADH + H+ (R03815, EC 1.8.1.4). Catalysed by dihydrolipoyl dehydrogenase: lpdA (C2E19_09740), lpdA (C2E19_18050).
Step 4: From the substrate of step 2: Glycine + Tetrahydrofolate => Ammonia + 5,10-Methylenetetrahydrofolate. Glycine + Tetrahydrofolate + NAD+ <=> 5,10-Methylenetetrahydrofolate + Ammonia + CO2 + NADH + H+ (R01221, EC 1.4.1.27). Catalysed by dihydrolipoyl dehydrogenase: lpdA; glycine cleavage system T protein (aminomethyltransferase): gcvT; glycine cleavage system H protein: gcvH (C2E19_23035), gcvH (C2E19_28475).

[Further reactions]
* Pyruvate + Thiamin diphosphate => 2-(alpha-Hydroxyethyl)thiamine diphosphate. Pyruvate + Thiamin diphosphate <=> 2-(alpha-Hydroxyethyl)thiamine diphosphate + CO2 (R00014, EC 1.2.4.1). Catalysed by pyruvate dehydrogenase E1 component: aceE (C2E19_03485).
* 2-(alpha-Hydroxyethyl)thiamine diphosphate + Enzyme N6-(lipoyl)lysine <=> [Dihydrolipoyllysine-residue acetyltransferase] S-acetyldihydrolipoyllysine + Thiamin diphosphate (R03270, EC 1.2.4.1). Catalysed by pyruvate dehydrogenase E1 component: aceE.
* Enzyme N6-(dihydrolipoyl)lysine <=> Enzyme N6-(lipoyl)lysine. Enzyme N6-(dihydrolipoyl)lysine + NAD+ <=> Enzyme N6-(lipoyl)lysine + NADH + H+ (R07618, EC 1.8.1.4). Catalysed by dihydrolipoyl dehydrogenase: lpdA.

Name of this pathway: Lipoic acid metabolism - Pseudomonas sp. DTU12.3
KEGG pathway psdu00785
Class: Metabolism > Metabolism of cofactors and vitamins
